One subsystem of AGORA2 Bifidobacterium bifidum BGN4, a genome-scale metabolic model of Bifidobacterium bifidum BGN4, version 2.01: 3 reactions and 1 gene.

- H2O + 1D-myo-inositol 1-phosphate(2-) → myo-inositol + phosphate in the cytosol. Myo-Inositol 1-Phosphatase (EC 3.1.3.25), encoded by 484020.6.peg.627.
- H2O + 1D-myo-inositol 3-phosphate(2-) → myo-inositol + phosphate in the cytosol. Myo-Inositol 3-Phosphatase (EC 3.1.3.25), encoded by 484020.6.peg.627.
- H2O + 1D-myo-inositol 4-phosphate(2-) → myo-inositol + phosphate in the cytosol. Myo-Inositol 4-Phosphatase (EC 3.1.3.25), encoded by 484020.6.peg.627.

Subsystem: Inositol phosphate metabolism